Methane metabolism in Lacticaseibacillus rhamnosus
Subsystem of Lactobacillus rhamnosus strain Lrh29 (Tjmoutinho/Lactobacillus), a genome-scale metabolic model of Lacticaseibacillus rhamnosus. It holds 3 reactions and 7 genes.
The model file names no subsystems; reactions are grouped by the subsystem or pathway that their identifiers have in BiGG, VMH, KEGG or MetaCyc, so a group may be only a fragment of its pathway.

1. ATP:D-fructose-6-phosphate 1-phosphotransferase (rxn00545_c), EC 2.7.1.11
   ATP + D-fructose-6-phosphate <-> ADP + H+ + D-fructose-1,6-bisphosphate  (cytosol)
   Genes: 47715_._141_._peg_._821 or 47715_._141_._peg_._1419

2. D-Fructose-1,6-bisphosphate 1-phosphohydrolase (rxn00549_c), EC 3.1.3.11
   H2O + D-fructose-1,6-bisphosphate -> Phosphate + D-fructose-6-phosphate  (cytosol)
   Genes: (47715_._141_._peg_._2008 or 47715_._141_._peg_._2435) or 47715_._141_._peg_._1420

3. D-fructose-1,6-bisphosphate D-glyceraldehyde-3-phosphate-lyase (glycerone-phosphate-forming) (rxn00786_c), EC 4.1.2.13
   D-fructose-1,6-bisphosphate <-> Glycerone-phosphate + Glyceraldehyde3-phosphate  (cytosol)
   Genes: 47715_._141_._peg_._1001 or 47715_._141_._peg_._2268

Genes: 47715_._141_._peg_._821, 47715_._141_._peg_._1419, 47715_._141_._peg_._2008, 47715_._141_._peg_._2435, 47715_._141_._peg_._1420, 47715_._141_._peg_._1001, 47715_._141_._peg_._2268